Pathway: Phosphotransferase system (PTS) - Lysinibacillus sp. 2017
KEGG pathway lyz02060
Organism: Lysinibacillus sp. 2017 (Prokaryotes > Bacteria > Bacilli > Lysinibacillus)
Projected from a reference pathway through KEGG orthologs, so not all of it need apply to this organism.
Class: Environmental Information Processing > Membrane transport

[Interactions and regulation (reference wiring, genes placed by orthology)]
* ptsP activates DCE79_06810 [ptsH] by phosphorylation.
* DCE79_06810 [ptsH] activates DCE79_06800 [cmtB]/DCE79_06795 [mtlA] by phosphorylation.
* DCE79_06800 [cmtB]/DCE79_06795 [mtlA] is linked to D-Mannitol 1-phosphate (relation type not given).
* Mannitol is linked to DCE79_06800 [cmtB]/DCE79_06795 [mtlA] (relation type not given).

[Genes]
* ptsP (DCE79_06815): phosphoenolpyruvate--protein phosphotransferase [K08483; EC 2.7.3.9]
* DCE79_06810: phosphocarrier protein HPr [K02784]
* DCE79_06800: PTS mannitol transporter subunit IIA [K02798; EC 2.7.1.197]
* DCE79_06795: PTS mannitol transporter subunit IIBC [K02800; EC 2.7.1.197]
